GCA_000156175.1 (dienerlab/2026_strain_course): glycogen degradation I
Organism: an organism or community that the file does not name
12 reactions and 4 genes.

1. D-Ribose 1,5-phosphomutase, EC 5.4.2.7
   Ribose 1-phosphate <=> ribose-5-phosphate  (cytosol)
   Genes: GG692710_1_1081 or GG692711_1_84
   MetaNetX MNXR106810

2. alpha-D-Hexose 1-phosphate 1,6-phosphomutase, EC 5.4.2.2
   alpha-D-Hexose 1-phosphate <=> alpha-D-Hexose 6-phosphate  (cytosol)
   Genes: GG692710_1_1081
   KEGG R03319; MetaNetX MNXR108091

3. 1,4-alpha-D-Glucan:orthophosphate alpha-D-glucosyltransferase, EC 2.4.1.1
   Phosphate + Starch => Glucose-1-phosphate + Amylose  (cytosol)
   Genes: GG692710_1_475

4. alpha-D-Glucose 1-phosphate 1,6-phosphomutase, EC 5.4.2.2
   Glucose-1-phosphate <=> D-glucose-6-phosphate  (cytosol)
   Genes: GG692710_1_1081
   KEGG R08639; MetaNetX MNXR102548

5. glycogen phosphorylase, EC 2.4.1.1
   Phosphate + branching glycogen <=> Glucose-1-phosphate + glycogen(n-1)branch  (cytosol)
   Genes: GG692710_1_475

6. alpha-D-glucose 1,6-phosphomutase, EC 5.4.2.2
   Glucose-1-phosphate <=> beta-D-Glucose 6-phosphate  (cytosol)
   Genes: GG692710_1_1081

7. Amylomaltase (maltotriose), EC 2.4.1.25
   Maltose + Amylotriose <=> D-Glucose + Maltotetraose  (cytosol)
   Genes: GG692710_1_479
   MetaNetX MNXR95800

8. Amylomaltase (maltotetraose), EC 2.4.1.25
   Maltose + Maltotetraose <=> D-Glucose + Maltopentaose  (cytosol)
   Genes: GG692710_1_479
   MetaNetX MNXR95801

9. Amylomaltase (maltopentaose), EC 2.4.1.25
   Maltose + Maltopentaose <=> D-Glucose + Maltohexaose  (cytosol)
   Genes: GG692710_1_479
   MetaNetX MNXR95802

10. Amylomaltase (maltohexaose), EC 2.4.1.25
   Maltose + Maltohexaose <=> D-Glucose + Maltoheptaose  (cytosol)
   Genes: GG692710_1_479
   MetaNetX MNXR95803

11. D-Ribose 1,5-phosphomutase, EC 5.4.2.7
   Ribose 1-phosphate <=> alpha-D-Ribose 5-phosphate  (cytosol)
   Genes: GG692710_1_1081 or GG692711_1_84

12. R06185, EC 2.4.1.1
   Phosphate + Dextrin => Glucose-1-phosphate + Amylose  (cytosol)
   Genes: GG692710_1_475